quinate degradation I in Pseudomonas putida KT2440
Subsystem of Generated from BioCyc Pathway/Genome Database (SystemsBioinformatics/pub-data), a genome-scale metabolic model of Pseudomonas putida KT2440. It holds 5 reactions and 1 gene.

- L-quinate + 3-methyl-6-methoxy-2-octaprenyl-1,4-benzoquinone → 3-dehydroquinate + 6-methoxy-3-methyl-2-all-trans-octaprenyl-1,4-benzoquinol in the CCO-CYTOSOL. 1.1.99.25-RXN-QUINATE/CPD-15153//DEHYDROQUINATE/OCTAPRENYL-METHYL-METHOXY-BENZQ.66. (EC 1.1.5.8), encoded by PP_3569. BIOCYC: 1.1.99.25-RXN
- 6-methoxy-2-all-trans-octaprenyl-1,4-benzoquinone + L-quinate → 3-dehydroquinate + 2-methoxy-6-all trans-octaprenyl-1,4-benzoquinol in the CCO-CYTOSOL. 1.1.99.25-RXN-QUINATE/CPD-15152//DEHYDROQUINATE/OCTAPRENYL-METHOXY-BENZOQUINONE.66. (EC 1.1.5.8), encoded by PP_3569. BIOCYC: 1.1.99.25-RXN
- L-quinate + ubiquinone-8 → 3-dehydroquinate + ubiquinol-8 in the CCO-CYTOSOL. 1.1.99.25-RXN-QUINATE/UBIQUINONE-8//DEHYDROQUINATE/CPD-9956.46. (EC 1.1.5.8), encoded by PP_3569. BIOCYC: 1.1.99.25-RXN
- L-quinate + ubiquinone-6 → 3-dehydroquinate + ubiquinol-6 in the CCO-CYTOSOL. 1.1.99.25-RXN-QUINATE/UBIQUINONE-6//DEHYDROQUINATE/UBIQUINOL-30.50. (EC 1.1.5.8), encoded by PP_3569. BIOCYC: 1.1.99.25-RXN
- L-quinate + caldariellaquinone → 3-dehydroquinate + caldariellaquinol in the CCO-CYTOSOL. 1.1.99.25-RXN-QUINATE/CPD-9612//DEHYDROQUINATE/CPD-15301.43. (EC 1.1.5.8), encoded by PP_3569. BIOCYC: 1.1.99.25-RXN